Pentose and glucuronate interconversions in Homo sapiens
Subsystem of ecModel (SysBioChalmers/EnzymeConstrained_humanModels), a genome-scale metabolic model of Homo sapiens. It holds 28 reactions and 13 genes.

1. (arm) (arm_HMR_8341)
   H+ + L-arabinose + NADPH => pmet_HMR_8341  (cytosol)
   Genes: AKR7A2 or AKR1B1 or AKR1A1

2. (No1) (HMR_8341No1)
   pmet_HMR_8341 [cytosol] + 1.5518e-06 prot_O43488 [extracellular] => L-arabitol [cytosol] + NADP+ [cytosol]
   Genes: AKR7A2

3. (reversible) (HMR_8342_REV)
   L-arabitol + NAD+ => H+ + L-xylulose + NADH  (cytosol)

4. HMR_8342
   H+ + L-xylulose + NADH => L-arabitol + NAD+  (cytosol)

5. (No1) (HMR_4590No1)
   H+ [cytosol] + L-xylulose [cytosol] + NADPH [cytosol] + 0.00018519 prot_Q7Z4W1 [extracellular] => NADP+ [cytosol] + xylitol [cytosol]
   Genes: DCXR

6. (arm) (arm_HMR_4591)
   NAD+ + xylitol => pmet_HMR_4591  (cytosol)
   Genes: PECR or MECR

7. (No1) (HMR_4591No1)
   pmet_HMR_4591 [cytosol] + 8.7627e-05 prot_Q9BY49 [extracellular] => H+ [cytosol] + L-xylulose [cytosol] + NADH [cytosol]
   Genes: PECR

8. (No2) (HMR_4591No2)
   pmet_HMR_4591 [cytosol] + 7.8006e-07 prot_Q9BV79 [extracellular] => H+ [cytosol] + L-xylulose [cytosol] + NADH [cytosol]
   Genes: MECR

9. (No1) (HMR_4593No1)
   NAD+ [cytosol] + xylitol [cytosol] + 0.00010288 prot_Q00796 [extracellular] => D-xylulose [cytosol] + H+ [cytosol] + NADH [cytosol]
   Genes: SORD

10. (reversible) (No1) (HMR_4595_REVNo1)
   ATP [cytosol] + D-xylulose [cytosol] + 7.9365e-06 prot_O75191 [extracellular] => ADP [cytosol] + D-xylulose-5-phosphate [cytosol] + H+ [cytosol]
   Genes: XYLB

11. (No1) (HMR_4595No1)
   ADP [cytosol] + D-xylulose-5-phosphate [cytosol] + H+ [cytosol] + 7.9365e-06 prot_O75191 [extracellular] => ATP [cytosol] + D-xylulose [cytosol]
   Genes: XYLB

12. (reversible) (arm) (arm_HMR_4592_REV)
   NADP+ + xylitol => pmet_HMR_4592_REV  (cytosol)
   Genes: AKR1B1 or AKR1B10

13. (reversible) (No1) (HMR_4592_REVNo1)
   1.9425e-06 prot_P15121 [extracellular] + pmet_HMR_4592_REV [cytosol] => D-xylose [cytosol] + H+ [cytosol] + NADPH [cytosol]
   Genes: AKR1B1

14. (arm) (arm_HMR_4592)
   D-xylose + H+ + NADPH => pmet_HMR_4592  (cytosol)
   Genes: AKR1B1 or AKR1B10

15. (No1) (HMR_4592No1)
   0.0001634 prot_P15121 [extracellular] + pmet_HMR_4592 [cytosol] => NADP+ [cytosol] + xylitol [cytosol]
   Genes: AKR1B1

16. (No2) (HMR_4592No2)
   1.5518e-06 prot_O60218 [extracellular] + pmet_HMR_4592 [cytosol] => NADP+ [cytosol] + xylitol [cytosol]
   Genes: AKR1B10

17. (reversible) (No2) (HMR_4592_REVNo2)
   1.1067e-06 prot_O60218 [extracellular] + pmet_HMR_4592_REV [cytosol] => D-xylose [cytosol] + H+ [cytosol] + NADPH [cytosol]
   Genes: AKR1B10

18. (No2) (HMR_8341No2)
   1.9425e-06 prot_P15121 [extracellular] + pmet_HMR_8341 [cytosol] => L-arabitol [cytosol] + NADP+ [cytosol]
   Genes: AKR1B1

19. (No3) (HMR_8341No3)
   4.2735e-05 prot_P14550 [extracellular] + pmet_HMR_8341 [cytosol] => L-arabitol [cytosol] + NADP+ [cytosol]
   Genes: AKR1A1

20. (No1) (HMR_8726No1)
   ATP [cytosol] + D-ribulose [cytosol] + 2.8345e-05 prot_Q9H477 [extracellular] => ADP [cytosol] + H+ [cytosol] + ribulose-5-phosphate [cytosol]
   Genes: RBKS

21. (No1) (HMR_8727No1)
   H2O [cytosol] + UDP-glucuronate [cytosol] + 5.0875e-08 prot_Q9Y673 [extracellular] => D-glucuronate 1-phosphate [cytosol] + 2 H+ [cytosol] + UMP [cytosol]
   Genes: ALG5

22. (No1) (HMR_8729No1)
   H2O [cytosol] + UDP-glucuronate [cytosol] + 0.00016437 prot_Q8NBZ7 [extracellular] => glucuronate [cytosol] + H+ [cytosol] + UDP [cytosol]
   Genes: UXS1

23. (No1) (HMR_6537No1)
   glucuronate [cytosol] + H+ [cytosol] + NADPH [cytosol] + 4.2735e-05 prot_P14550 [extracellular] => L-gulonate [cytosol] + NADP+ [cytosol]
   Genes: AKR1A1

24. (reversible) (No1) (HMR_8352_REVNo1)
   L-gulonate [cytosol] + NAD+ [cytosol] + 3.7538e-05 prot_Q9Y2S2 [extracellular] => 3-dehydro-L-gulonate [cytosol] + H+ [cytosol] + NADH [cytosol]
   Genes: CRYL1

25. (No1) (HMR_8352No1)
   3-dehydro-L-gulonate [cytosol] + H+ [cytosol] + NADH [cytosol] + 3.7538e-05 prot_Q9Y2S2 [extracellular] => L-gulonate [cytosol] + NAD+ [cytosol]
   Genes: CRYL1

26. (reversible) (No1) (HMR_6537_REVNo1)
   L-gulonate [cytosol] + NADP+ [cytosol] + 2.0839e-07 prot_P14550 [extracellular] => glucuronate [cytosol] + H+ [cytosol] + NADPH [cytosol]
   Genes: AKR1A1

27. (No1) (HMR_8344No1)
   glucuronate [endoplasmic reticulum] + H+ [endoplasmic reticulum] + NADPH [endoplasmic reticulum] + 4.2735e-05 prot_P14550 [extracellular] => L-gulonate [endoplasmic reticulum] + NADP+ [endoplasmic reticulum]
   Genes: AKR1A1

28. (reversible) (No1) (HMR_8344_REVNo1)
   L-gulonate [endoplasmic reticulum] + NADP+ [endoplasmic reticulum] + 2.0839e-07 prot_P14550 [extracellular] => glucuronate [endoplasmic reticulum] + H+ [endoplasmic reticulum] + NADPH [endoplasmic reticulum]
   Genes: AKR1A1